Transport, extracellular in Enterococcus faecalis B1696 (part 2 of 2)
Subsystem of AGORA2 Enterococcus faecalis B1696, a genome-scale metabolic model of Enterococcus faecalis B1696, version 2.01. It holds 174 reactions and 181 genes.

81. Glycyl-L-phenylalanine transport via ABC system
   ATP [cytosol] + Glycylphenylalanine [extracellular space] + Water [cytosol] → ADP [cytosol] + Glycylphenylalanine [cytosol] + proton [cytosol] + hydrogenphosphate [cytosol]
   Genes: (S9G_RS08510 or S9G_RS18725) or (S9G_RS18715 or S9G_RS08500) or (S9G_RS18730 or S9G_RS08505) or (S9G_RS08485 or S9G_RS18400 or S9G_RS08030 or S9G_RS18710 or S9G_RS16545 or S9G_RS11525 or S9G_RS04565 or S9G_RS09325 or S9G_RS20075 or S9G_RS20145 or S9G_RS12835 or S9G_RS18595)

82. Glycyl-L-proline transport via ABC system
   ATP [cytosol] + Glycylproline [extracellular space] + Water [cytosol] → ADP [cytosol] + Glycylproline [cytosol] + proton [cytosol] + hydrogenphosphate [cytosol]
   Genes: (S9G_RS08510 or S9G_RS18725) or (S9G_RS18715 or S9G_RS08500) or (S9G_RS18730 or S9G_RS08505) or (S9G_RS09325 or S9G_RS04565 or S9G_RS11525 or S9G_RS16545 or S9G_RS18710 or S9G_RS08030 or S9G_RS18400 or S9G_RS08485 or S9G_RS18595 or S9G_RS12835 or S9G_RS20145 or S9G_RS20075)

83. Glycyl-L-tyrosine transport via ABC system
   ATP [cytosol] + Glycyl-L-tyrosine [extracellular space] + Water [cytosol] → ADP [cytosol] + Glycyl-L-tyrosine [cytosol] + proton [cytosol] + hydrogenphosphate [cytosol]
   Genes: (S9G_RS18725 or S9G_RS08510) or (S9G_RS08500 or S9G_RS18715) or (S9G_RS08505 or S9G_RS18730) or (S9G_RS08485 or S9G_RS18400 or S9G_RS08030 or S9G_RS18710 or S9G_RS16545 or S9G_RS11525 or S9G_RS04565 or S9G_RS09325 or S9G_RS20075 or S9G_RS20145 or S9G_RS12835 or S9G_RS18595)

84. Glycine Reversible Transport via Proton Symport
   Glycine [extracellular space] + proton [extracellular space] ⇌ Glycine [cytosol] + proton [cytosol]
   Genes: 1157349.3.1053_7.peg

85. guanine transport in via proton symport
   Guanine [extracellular space] + proton [extracellular space] → Guanine [cytosol] + proton [cytosol]

86. H2O Transport via Diffusion
   Water [extracellular space] ⇌ Water [cytosol]

87. Heme transport via ABC system, EC 3.6.3.41
   ATP [cytosol] + Water [cytosol] + Protoheme [extracellular space] → ADP [cytosol] + proton [cytosol] + Protoheme [cytosol] + hydrogenphosphate [cytosol]

88. Mercury (Hg+2) ABC transporter
   ATP [cytosol] + Water [cytosol] + Hg2+ [cytosol] → ADP [cytosol] + proton [cytosol] + Hg2+ [extracellular space] + hydrogenphosphate [cytosol]
   Genes: S9G_RS08330 or S9G_RS10980 or S9G_RS16080 or S9G_RS07805

89. L-histidine reversible transport via proton symport
   proton [extracellular space] + L-histidine [extracellular space] ⇌ proton [cytosol] + L-histidine [cytosol]

90. Hydroxymethylpyrimidine transport via ABC
   4-Amino-5-hydroxymethyl-2-methylpyrimidine [extracellular space] + ATP [cytosol] + Water [cytosol] → 4-Amino-5-hydroxymethyl-2-methylpyrimidine [cytosol] + ADP [cytosol] + proton [cytosol] + hydrogenphosphate [cytosol]
   Genes: 1157349.3.1875.peg

91. Hypoxanthine Transport
   Hypoxanthine [extracellular space] ⇌ Hypoxanthine [cytosol]
   Genes: S9G_RS17875 or S9G_RS09145

92. L-isoleucine reversible transport via proton symport
   proton [extracellular space] + L-isoleucine [extracellular space] ⇌ proton [cytosol] + L-isoleucine [cytosol]
   Genes: S9G_RS05195

93. Lactulose transport via proton symport
   proton [extracellular space] + Lactulose [extracellular space] ⇌ proton [cytosol] + Lactulose [cytosol]

94. lactose transport via ABC system (import)
   ATP [cytosol] + Water [cytosol] + Lactose [extracellular space] → ADP [cytosol] + proton [cytosol] + Lactose [cytosol] + hydrogenphosphate [cytosol]

95. L-leucine reversible transport via proton symport
   proton [extracellular space] + L-leucine [extracellular space] ⇌ proton [cytosol] + L-leucine [cytosol]
   Genes: S9G_RS05195

96. L-lysine reversible transport via proton symport
   proton [extracellular space] + L-lysine [extracellular space] ⇌ proton [cytosol] + L-lysine [cytosol]
   Genes: 1157349.3.239_25.peg

97. L-Lactate Reversible Transport via Proton Symport
   proton [extracellular space] + L-lactate [extracellular space] ⇌ proton [cytosol] + L-lactate [cytosol]

98. maltohexaose transport via ABC system
   ATP [cytosol] + Water [cytosol] + Maltohexaose [extracellular space] → ADP [cytosol] + proton [cytosol] + Maltohexaose [cytosol] + hydrogenphosphate [cytosol]
   Genes: S9G_RS10710 or S9G_RS10705 or S9G_RS10715

99. Maltotriose transport via ABC system, EC 3.6.3
   ATP [cytosol] + Water [cytosol] + maltotriose [extracellular space] → ADP [cytosol] + proton [cytosol] + maltotriose [cytosol] + hydrogenphosphate [cytosol]
   Genes: unknown gene and S9G_RS10705 and S9G_RS10710 and S9G_RS10715

100. maltose transport via ABC system, EC 3.6.3.19
   ATP [cytosol] + Water [cytosol] + Maltose [extracellular space] → ADP [cytosol] + proton [cytosol] + Maltose [cytosol] + hydrogenphosphate [cytosol]
   Genes: (S9G_RS14590 and S9G_RS14580 and S9G_RS14585) or S9G_RS08640 or (S9G_RS10705 and S9G_RS10710 and S9G_RS10715)

101. maltose transport via PEP:Pyr PTS
   Maltose [extracellular space] + Phosphoenolpyruvate [cytosol] → Maltose 6-phosphate [cytosol] + Pyruvate [cytosol]
   Genes: (S9G_RS08735 or S9G_RS04400) and S9G_RS07580 and unknown gene and (S9G_RS08735 or S9G_RS04400)

102. L-malate reversible transport via proton symport
   proton [extracellular space] + L-malate [extracellular space] ⇌ proton [cytosol] + L-malate [cytosol]

103. mannose transport via ABC transporter
   ATP [cytosol] + Water [cytosol] + D-Mannose [extracellular space] → ADP [cytosol] + proton [cytosol] + D-Mannose [cytosol] + hydrogenphosphate [cytosol]

104. D-mannose transport via PEP:Pyr PTS
   D-Mannose [extracellular space] + Phosphoenolpyruvate [cytosol] → D-Mannose 6-phosphate [cytosol] + Pyruvate [cytosol]
   Genes: (S9G_RS19200 or S9G_RS13580 or S9G_RS04375 or S9G_RS18345) or ((S9G_RS13595 or S9G_RS04365 or S9G_RS18365) and unknown gene and S9G_RS07580 and (S9G_RS13590 or S9G_RS04360 or S9G_RS18355 or S9G_RS21015 or S9G_RS06360 or S9G_RS04365) and (S9G_RS19195 or S9G_RS18350 or S9G_RS13585 or S9G_RS04370))

105. L-methionyl-L-alanine transport via ABC system
   ATP [cytosol] + Water [cytosol] + L-methionyl-L-alanine [extracellular space] → ADP [cytosol] + proton [cytosol] + L-methionyl-L-alanine [cytosol] + hydrogenphosphate [cytosol]
   Genes: (S9G_RS18725 or S9G_RS08510) or (S9G_RS08500 or S9G_RS18715) or (S9G_RS08505 or S9G_RS18730) or (S9G_RS20075 or S9G_RS20145 or S9G_RS12835 or S9G_RS18595 or S9G_RS08485 or S9G_RS18400 or S9G_RS08030 or S9G_RS18710 or S9G_RS16545 or S9G_RS11525 or S9G_RS04565 or S9G_RS09325)

106. D-methionine transport via ABC system
   ATP [cytosol] + Water [cytosol] + D-Methionine [extracellular space] → ADP [cytosol] + proton [cytosol] + D-Methionine [cytosol] + hydrogenphosphate [cytosol]
   Genes: unknown gene and (S9G_RS15650 or S9G_RS14205) and (S9G_RS14200 or S9G_RS19125 or S9G_RS15645)

107. L-methionine S-oxide transport via ABC system
   ATP [cytosol] + Water [cytosol] + L-Methionine Sulfoxide [extracellular space] → ADP [cytosol] + proton [cytosol] + L-Methionine Sulfoxide [cytosol] + hydrogenphosphate [cytosol]
   Genes: (S9G_RS14205 or S9G_RS15650) and (S9G_RS19125 or S9G_RS15645 or S9G_RS14200) and unknown gene

108. L-methionine R-oxide transport via ABC system
   ATP [cytosol] + Water [cytosol] + L-methionine-R-sulfoxide [extracellular space] → ADP [cytosol] + proton [cytosol] + L-methionine-R-sulfoxide [cytosol] + hydrogenphosphate [cytosol]
   Genes: unknown gene and (S9G_RS14205 or S9G_RS15650) and (S9G_RS14200 or S9G_RS15645 or S9G_RS19125)

109. L-methionine transport via ABC system
   ATP [cytosol] + Water [cytosol] + L-methionine [extracellular space] → ADP [cytosol] + proton [cytosol] + L-methionine [cytosol] + hydrogenphosphate [cytosol]
   Genes: 1157349.3.1990_28.peg or 1157349.3.1992_26.peg or 1157349.3.3002_23.peg

110. Menaquinone Secretion/ Uptake (Menaquinone 8)
   Menaquinone 8 [cytosol] ⇌ Menaquinone 8 [extracellular space]

111. mannitol transport via PEP:Pyr PTS
   D-Mannitol [extracellular space] + Phosphoenolpyruvate [cytosol] → D-Mannitol 1-phosphate [cytosol] + Pyruvate [cytosol]
   Genes: (S9G_RS06115 or S9G_RS06135) and (S9G_RS06140 or S9G_RS06125) and S9G_RS07580 and (S9G_RS06115 or S9G_RS06135) and unknown gene

112. manganese transport via ABC system, EC 3.6.3.35
   ATP [cytosol] + Water [cytosol] + Mn2+ [extracellular space] → ADP [cytosol] + proton [cytosol] + Mn2+ [cytosol] + hydrogenphosphate [cytosol]
   Genes: (S9G_RS14180 or S9G_RS06925) and (S9G_RS06920 or S9G_RS14175) and unknown gene and (S9G_RS14170 or S9G_RS06915)

113. manganese transport in via proton symport
   proton [extracellular space] + Mn2+ [extracellular space] → proton [cytosol] + Mn2+ [cytosol]
   Genes: S9G_RS09310 or S9G_RS13345

114. Menaquinone 7 secretion
   Menaquinone 7 [cytosol] → Menaquinone 7 [extracellular space]

115. Transport of Thf, Extracellular
   5-Methyltetrahydrofolate [cytosol] → 5-Methyltetrahydrofolate [extracellular space]

116. Nicotinic acid transport in via ABC transporter
   ATP [cytosol] + Water [cytosol] + Nicotinate [extracellular space] → ADP [cytosol] + proton [cytosol] + Nicotinate [cytosol] + hydrogenphosphate [cytosol]
   Genes: 1157349.3.893.peg

117. Sodium Proton Antiporter (H:Na Is 1:1)
   proton [extracellular space] + Sodium [cytosol] ⇌ proton [cytosol] + Sodium [extracellular space]
   Genes: (S9G_RS05585 or S9G_RS11810) or (unknown gene and (S9G_RS05585 or S9G_RS11810))

118. Transport of Ammonium ion, EC 3.2.1.18
   Ammonium [extracellular space] ⇌ Ammonium [cytosol]

119. NMN permease
   NMN [extracellular space] → NMN [cytosol]
   Genes: 1157349.3.705_8.peg

120. O2 transport in via diffusion
   O2 [extracellular space] → O2 [cytosol]

121. Lead (Pb+2) ABC transporter
   ATP [cytosol] + Water [cytosol] + Lead [cytosol] → ADP [cytosol] + proton [cytosol] + Lead [extracellular space] + hydrogenphosphate [cytosol]
   Genes: S9G_RS10980 or S9G_RS08330 or S9G_RS07805 or S9G_RS16080

122. phosphate transport via ABC system, EC 3.6.3.27
   ATP [cytosol] + Water [cytosol] + hydrogenphosphate [extracellular space] → ADP [cytosol] + proton [cytosol] + 2 hydrogenphosphate [cytosol]
   Genes: (S9G_RS12670 or S9G_RS12665) and S9G_RS12675 and S9G_RS12680 and (S9G_RS12425 or S9G_RS12685)

123. Transport of Orthophosphate, EC 3.2.1.18
   proton [extracellular space] + hydrogenphosphate [extracellular space] ⇌ proton [cytosol] + hydrogenphosphate [cytosol]
   Genes: S9G_RS15385

124. Pantothenate transport via ECF transporter
   ATP [cytosol] + Water [cytosol] + (R)-Pantothenate [extracellular space] → ADP [cytosol] + proton [cytosol] + hydrogenphosphate [cytosol] + (R)-Pantothenate [cytosol]

125. Diphosphate export via proton symport
   proton [cytosol] + Diphosphate [cytosol] → proton [extracellular space] + Diphosphate [extracellular space]
   Genes: S9G_RS15385

126. L-proline transport via ABC system
   ATP [cytosol] + Water [cytosol] + L-proline [extracellular space] → ADP [cytosol] + proton [cytosol] + hydrogenphosphate [cytosol] + L-proline [cytosol]
   Genes: S9G_RS07400 or S9G_RS07405

127. Putrescine-ABC transport, EC 3.6.3.31
   ATP [cytosol] + Water [cytosol] + Putrescine [extracellular space] → ADP [cytosol] + proton [cytosol] + hydrogenphosphate [cytosol] + Putrescine [cytosol]
   Genes: (S9G_RS16205 or S9G_RS10095) and unknown genes and (S9G_RS16200 or S9G_RS10085) and unknown gene and (S9G_RS16195 or S9G_RS10090) and (S9G_RS10100 or S9G_RS16190)

128. Pyridoxamine transport via ECF transporter
   ATP [cytosol] + Water [cytosol] + Pyridoxamine [extracellular space] → ADP [cytosol] + proton [cytosol] + hydrogenphosphate [cytosol] + Pyridoxamine [cytosol]

129. Pyridoxine transport via ECF transporter
   ATP [cytosol] + Water [cytosol] + Pyridoxine [extracellular space] → ADP [cytosol] + proton [cytosol] + hydrogenphosphate [cytosol] + Pyridoxine [cytosol]

130. Pyridoxal transport via ECF transporter
   ATP [cytosol] + Water [cytosol] + Pyridoxal [extracellular space] → ADP [cytosol] + proton [cytosol] + hydrogenphosphate [cytosol] + Pyridoxal [cytosol]

131. Ubiquinone-8 uptake via ABC transporter
   ATP [cytosol] + Water [cytosol] + Ubiquinone-8 [extracellular space] → ADP [cytosol] + proton [cytosol] + hydrogenphosphate [cytosol] + Ubiquinone-8 [cytosol]

132. beta-glucuronidase reaction product export R406
   R406 [cytosol] → R406 [extracellular space]

133. R788 (Fostamatinib) transport in via proton symport
   proton [extracellular space] + R788 (Fostamatinib) [extracellular space] → proton [cytosol] + R788 (Fostamatinib) [cytosol]

134. riboflavin transport in via proton symport
   proton [extracellular space] + Riboflavin [extracellular space] → proton [cytosol] + Riboflavin [cytosol]
   Genes: S9G_RS11650

135. Postulated Transport Reaction
   Riboflavin [extracellular space] ⇌ Riboflavin [cytosol]
   Genes: 1157349.3.1311.peg

136. salicin transport via PEP:Pyr PTS
   Phosphoenolpyruvate [cytosol] + Salicin [extracellular space] → Pyruvate [cytosol] + Salicin 6-phosphate [cytosol]
   Genes: S9G_RS07580 and (S9G_RS11965 or S9G_RS15960 or S9G_RS05465) and (S9G_RS05465 or S9G_RS11965 or S9G_RS15960) and (S9G_RS15960 or S9G_RS11965 or S9G_RS05465) and unknown gene

137. D sorbitol transport via PEPPyr PTS
   Phosphoenolpyruvate [cytosol] + D-glucitol [extracellular space] → Pyruvate [cytosol] + D-Sorbitol 6-phosphate [cytosol]
   Genes: S9G_RS04135 and S9G_RS07580 and S9G_RS04130 and S9G_RS04125 and unknown gene

138. L-serine reversible transport via proton symport
   proton [extracellular space] + L-serine [extracellular space] ⇌ proton [cytosol] + L-serine [cytosol]

139. sulfate transport in via proton symport
   proton [extracellular space] + sulfate [extracellular space] ⇌ proton [cytosol] + sulfate [cytosol]
   Genes: S9G_RS08555 or S9G_RS18220

140. spermidine transport via ABC system, EC 3.6.3.31
   ATP [cytosol] + Water [cytosol] + Spermidine [extracellular space] → ADP [cytosol] + proton [cytosol] + hydrogenphosphate [cytosol] + Spermidine [cytosol]
   Genes: (S9G_RS16200 or S9G_RS10085) and unknown gene and (S9G_RS16190 or S9G_RS10100) and (S9G_RS10090 or S9G_RS16195) and unknown genes and (S9G_RS10095 or S9G_RS16205)

141. succinate transport via proton symport
   proton [extracellular space] + Succinate [extracellular space] ⇌ proton [cytosol] + Succinate [cytosol]

142. sucrose transport via PEP:Pyr PTS, EC 2.7.1.69
   Phosphoenolpyruvate [cytosol] + Sucrose [extracellular space] → Pyruvate [cytosol] + Sucrose 6-phosphate [cytosol]
   Genes: unknown gene and S9G_RS07580 and (S9G_RS11935 or S9G_RS06775 or S9G_RS15350) and (S9G_RS11935 or S9G_RS15350 or S9G_RS06775)

143. Tetrahydrofolate secretion
   5,6,7,8-Tetrahydrofolate [cytosol] → 5,6,7,8-Tetrahydrofolate [extracellular space]

144. thiamine transport via ABC system
   ATP [cytosol] + Water [cytosol] + Thiamin [extracellular space] → ADP [cytosol] + proton [cytosol] + hydrogenphosphate [cytosol] + Thiamin [cytosol]
   Genes: 1157349.3.2867.peg

145. Thiamine Transport in via Proton Antiport
   proton [cytosol] + Thiamin [extracellular space] ⇌ proton [extracellular space] + Thiamin [cytosol]
   Genes: S9G_RS19470

146. L-threonine reversible transport via proton symport
   proton [extracellular space] + L-threonine [extracellular space] ⇌ proton [cytosol] + L-threonine [cytosol]

147. Trimethylamine N-oxide transport via proton symport, reversible
   proton [extracellular space] + Trimethylamine N-oxide [extracellular space] ⇌ proton [cytosol] + Trimethylamine N-oxide [cytosol]

148. Trimethylamine transport via proton symport, reversible
   proton [extracellular space] + trimethylamine [extracellular space] ⇌ proton [cytosol] + trimethylamine [cytosol]

149. trehalose transport via PEP:Pyr PTS, EC 2.7.1.69
   Phosphoenolpyruvate [cytosol] + Trehalose [extracellular space] → Pyruvate [cytosol] + alpha,alpha-Trehalose 6-phosphate [cytosol]
   Genes: S9G_RS14540 and unknown gene and S9G_RS14540 and S9G_RS07580

150. L-tryptophan reversible transport via proton symport
   proton [extracellular space] + L-tryptophan [extracellular space] ⇌ proton [cytosol] + L-tryptophan [cytosol]

151. Tyramine transport in via proton symport reversible
   proton [extracellular space] + Tyramine [extracellular space] ⇌ proton [cytosol] + Tyramine [cytosol]

152. L-tyrosine reversible transport via proton symport
   proton [extracellular space] + L-tyrosine [extracellular space] ⇌ proton [cytosol] + L-tyrosine [cytosol]
   Genes: 1157349.3.604.peg

153. uracil transport in via proton symport
   proton [extracellular space] + uracil [extracellular space] → proton [cytosol] + uracil [cytosol]
   Genes: S9G_RS19470 or S9G_RS12500

154. L-valine reversible transport via proton symport
   proton [extracellular space] + L-valine [extracellular space] ⇌ proton [cytosol] + L-valine [cytosol]
   Genes: S9G_RS05195

155. xanthine transport in via proton symport
   proton [extracellular space] + Xanthine [extracellular space] → proton [cytosol] + Xanthine [cytosol]
   Genes: 1157349.3.2136.peg

156. zinc transport via ABC system, EC 3.6.3.5
   ATP [cytosol] + Water [cytosol] + Zinc [extracellular space] → ADP [cytosol] + proton [cytosol] + hydrogenphosphate [cytosol] + Zinc [cytosol]
   Genes: S9G_RS04540 and S9G_RS04535 and S9G_RS04545

157. Major Facilitator (Mfs) Tcdb:2.A.18.6.3
   L-glutamate [extracellular space] + Sodium [extracellular space] → L-glutamate [cytosol] + Sodium [cytosol]
   Genes: S9G_RS06025

158. Major Facilitator(MFS) TCDB:2.A.1.14.6
   Chloride [extracellular space] ⇌ Chloride [cytosol]
   Genes: S9G_RS18235

159. 7-Aminoclonazepam transport, reversible, hypothetical reaction
   7-Aminoclonazepam [extracellular space] ⇌ 7-Aminoclonazepam [cytosol]

160. 7-Amino Nitrozepam transport, reversible, hypothetical reaction
   7-Amino Nitrozepam [extracellular space] ⇌ 7-Amino Nitrozepam [cytosol]

161. Chloramphenicol transport, reversible, hypothetical reaction
   Chloramphenicol [extracellular space] ⇌ Chloramphenicol [cytosol]

162. Clonazepam transport, reversible, hypothetical reaction
   Clonazepam [extracellular space] ⇌ Clonazepam [cytosol]

163. Nitrosochloramphenicol transport, reversible, hypothetical reaction
   Nitrosochloramphenicol [extracellular space] ⇌ Nitrosochloramphenicol [cytosol]

164. Nitrazepam transport, reversible, hypothetical reaction
   Nitrazepam, Benzalin, Neozepam [extracellular space] ⇌ Nitrazepam, Benzalin, Neozepam [cytosol]

165. Copper transport via ABC system, EC 3.6.3.4
   ATP [cytosol] + Cu2+ [extracellular space] + Water [cytosol] → ADP [cytosol] + Cu2+ [cytosol] + proton [cytosol] + hydrogenphosphate [cytosol]
   Genes: S9G_RS07805 or S9G_RS05595 or S9G_RS16080 or S9G_RS10980 or S9G_RS08330

166. Copper export via ATPase, EC 3.6.3, 3.6.3.4
   ATP [cytosol] + Cu2+ [cytosol] + Water [cytosol] → ADP [cytosol] + Cu2+ [extracellular space] + proton [cytosol] + hydrogenphosphate [cytosol]
   Genes: S9G_RS10980 or S9G_RS08330 or S9G_RS07805 or S9G_RS16080 or S9G_RS05595

167. H+/K+ Gastric/Non-Gastric P-ATPase And ABC ATPase, EC 3.6.3.10, 3.6.3.12
   ATP [cytosol] + Water [cytosol] + potassium [extracellular space] → ADP [cytosol] + proton [extracellular space] + potassium [cytosol] + hydrogenphosphate [cytosol]
   Genes: S9G_RS06870 or S9G_RS06865 or S9G_RS06875

168. potassium transport via uniport reversible (facilitated diffusion)
   potassium [extracellular space] ⇌ potassium [cytosol]

169. potassium proton antiporter irreversible
   proton [extracellular space] + potassium [cytosol] → proton [cytosol] + potassium [extracellular space]
   Genes: S9G_RS05580 or S9G_RS17450

170. ammonium transport out via K+ antiport
   potassium [cytosol] + Ammonium [extracellular space] → potassium [extracellular space] + Ammonium [cytosol]
   Genes: S9G_RS06765

171. magnesium transport via ABC system, EC 3.6.3.2
   ATP [cytosol] + Water [cytosol] + magnesium [extracellular space] → ADP [cytosol] + proton [cytosol] + magnesium [cytosol] + hydrogenphosphate [cytosol]

172. magnesium transport in/out via permease (no H+)
   magnesium [cytosol] ⇌ magnesium [extracellular space]
   Genes: S9G_RS08870

173. D-ribose transport out via ABC system
   ATP [cytosol] + Water [cytosol] + D-ribose [cytosol] → ADP [cytosol] + proton [cytosol] + hydrogenphosphate [cytosol] + D-ribose [extracellular space]
   Genes: unknown gene and S9G_RS18015 and unknown genes

174. D-ribose transport via ABC system, EC 3.6.3.17
   ATP [cytosol] + Water [cytosol] + D-ribose [extracellular space] → ADP [cytosol] + proton [cytosol] + hydrogenphosphate [cytosol] + D-ribose [cytosol]
   Genes: (unknown gene and S9G_RS18015 and unknown genes or S9G_RS18010